Pentose phosphate pathway in Streptococcus agalactiae SA20 06
Subsystem of AGORA2 Streptococcus agalactiae SA20 06, a genome-scale metabolic model of Streptococcus agalactiae SA20 06, version 2.01. It holds 16 reactions and 21 genes.

1. Deoxyribokinase, EC 2.7.1.15
   ATP + 2-deoxy-D-ribose => 2-deoxy-D-ribose 5-phosphate(2-) + ADP + proton  (cytosol)
   Genes: Streptococcus_agalactiae_SA20_06.fna.RAST.CDS.371
   Rhea 30874; KEGG R02750; MetaNetX MNXR97781

2. 2-Deoxy-D-ribose-5-phosphate acetaldehyde-lyase, EC 4.1.2.4
   2-deoxy-D-ribose 5-phosphate(2-) <=> Acetaldehyde + Glyceraldehyde 3-phosphate  (cytosol)
   Genes: Streptococcus_agalactiae_SA20_06.fna.RAST.CDS.1830
   MetaNetX MNXR50871

3. 2-dehydro-3-deoxy-D-gluconate-6-phosphate, EC 4.1.2.14
   2-Dehydro-3-deoxy-D-gluconate 6-phosphate <=> Glyceraldehyde 3-phosphate + Pyruvate  (cytosol)
   Genes: 1231389.3.1636_1.peg or 1231389.3.617_1.peg or 1231389.3.618_1.peg
   MetaNetX MNXR55318

4. Transaldolase, EC 2.2.1.2
   Glyceraldehyde 3-phosphate + Sedoheptulose 7-phosphate <=> D-Erythrose 4-phosphate + D-Fructose 6-phosphate  (cytosol)
   Genes: 1231389.3.1592_41.peg
   KEGG R01827; MetaNetX MNXR104715

5. Sedoheptulose 1,7-bisphosphate D-glyceraldehyde-3-phosphate-lyase, EC 4.1.2.13
   Sedoheptulose 1,7-bisphosphate <=> Dihydroxyacetone phosphate + D-Erythrose 4-phosphate  (cytosol)
   Genes: Streptococcus_agalactiae_SA20_06.fna.RAST.CDS.379
   MetaNetX MNXR2186

6. Transketolase, EC 2.2.1.1
   D-Erythrose 4-phosphate + D-xylulose 5-phosphate(2-) <=> D-Fructose 6-phosphate + Glyceraldehyde 3-phosphate  (cytosol)
   Genes: 1231389.3.202_44.peg or 1231389.3.203_43.peg or 1231389.3.261_42.peg
   KEGG R01830; MetaNetX MNXR104869

7. Transketolase, EC 2.2.1.1
   alpha-D-Ribose 5-phosphate + D-xylulose 5-phosphate(2-) <=> Glyceraldehyde 3-phosphate + Sedoheptulose 7-phosphate  (cytosol)
   Genes: 1231389.3.202_44.peg or 1231389.3.203_43.peg or 1231389.3.261_42.peg
   MetaNetX MNXR104868

8. ATPSedoheptulose 7-phosphate 1-phosphotransferase, EC 2.7.1.11
   ATP + Sedoheptulose 7-phosphate => ADP + proton + Sedoheptulose 1,7-bisphosphate  (cytosol)
   Genes: Streptococcus_agalactiae_SA20_06.fna.RAST.CDS.860
   MetaNetX MNXR4174

9. 2-Deoxy-D-Ribose 1-Phosphate 1, 5-Phosphomutase Ec:5.4.2.7
   2-Deoxy-D-ribose 1-phosphate <=> 2-deoxy-D-ribose 5-phosphate(2-)  (cytosol)
   Genes: Streptococcus_agalactiae_SA20_06.fna.RAST.CDS.1099 or Streptococcus_agalactiae_SA20_06.fna.RAST.CDS.1829
   MetaNetX MNXR4396

10. Phosphopentomutase, EC 5.4.2.-, 5.4.2.2, 5.4.2.7
   alpha-D-Ribose 1-phosphate <=> alpha-D-Ribose 5-phosphate  (cytosol)
   Genes: Streptococcus_agalactiae_SA20_06.fna.RAST.CDS.1099 or Streptococcus_agalactiae_SA20_06.fna.RAST.CDS.1829
   MetaNetX MNXR103115

11. Phosphoribosylpyrophosphate Synthetase, EC 2.7.6.1
   ATP + alpha-D-Ribose 5-phosphate <=> AMP + proton + 5-Phospho-alpha-D-ribose 1-diphosphate  (cytosol)
   Genes: Streptococcus_agalactiae_SA20_06.fna.RAST.CDS.1003 or Streptococcus_agalactiae_SA20_06.fna.RAST.CDS.184
   MetaNetX MNXR103215

12. Ribose-5-Phosphate Isomerase, EC 5.3.1.6
   alpha-D-Ribose 5-phosphate <=> D-ribulose 5-phosphate(2-)  (cytosol)
   Genes: 1231389.3.1055_39.peg
   MetaNetX MNXR104084

13. Ribulose 5-Phosphate 3-Epimerase, EC 5.1.3.1
   D-ribulose 5-phosphate(2-) <=> D-xylulose 5-phosphate(2-)  (cytosol)
   Genes: Streptococcus_agalactiae_SA20_06.fna.RAST.CDS.1614
   KEGG R01529; MetaNetX MNXR104083

14. D-Xylulose 5-phosphate D-glyceraldehyde-3-phosphate-lyase, EC 4.1.2.22
   hydrogenphosphate + D-xylulose 5-phosphate(2-) => Acetyl phosphate + Glyceraldehyde 3-phosphate + Water  (cytosol)
   Genes: Streptococcus_agalactiae_SA20_06.fna.RAST.CDS.1640 or Streptococcus_agalactiae_SA20_06.fna.RAST.CDS.1641
   MetaNetX MNXR79509

15. Ribokinase, EC 2.7.1.15
   ATP + D-ribose => ADP + proton + alpha-D-Ribose 5-phosphate  (cytosol)
   Genes: Streptococcus_agalactiae_SA20_06.fna.RAST.CDS.371
   MetaNetX MNXR103431

16. Xylulokinase, EC 2.7.1.17
   ATP + D-xylulose => ADP + proton + D-xylulose 5-phosphate(2-)  (cytosol)
   Genes: Streptococcus_agalactiae_SA20_06.fna.RAST.CDS.1646 or Streptococcus_agalactiae_SA20_06.fna.RAST.CDS.1645
   KEGG R01639; MetaNetX MNXR105255